AGORA2 Enterococcus faecalis TR161: Valine, leucine, and isoleucine metabolism
Organism: Enterococcus faecalis TR161
14 reactions and 7 genes.

reaction | equation | compartment | EC | gene rule | PMID
(S)-2-methylbutanoyl-CoA:enzyme N6-(dihydrolipoyl)lysine S-(2-methylbutanoyl)transferase | 2-methylbutanoyl-CoA(4-) + dihydrolipoamide <-> S-(2-Methylbutanoyl)-dihydrolipoamide + CoA | cytosol | 2.3.1.168 | WQ5_RS10480 | -
3-methylbutanoyl-CoA:enzyme N6-(dihydrolipoyl)lysine | dihydrolipoamide + Isovaleryl-CoA <-> S-(2-Methylbutanoyl)-dihydrolipoamide + CoA | cytosol | 2.3.1.168 | WQ5_RS10480 | -
LPAMMBT2 | 2-Methyl-1-hydroxybutyl-TPP + lipoamide <-> S-(2-Methylbutanoyl)-dihydrolipoamide + Thiamine diphosphate | cytosol | 1.2.4.4 | WQ5_RS10490 and WQ5_RS10485 | -
Branched-chain alpha-keto acid dehydrogenase, E1 component, beta subunit (EC 1.2.4.4) | 3-methyl-2-oxobutanoate + H+ + Thiamine diphosphate -> 2-Methyl-1-hydroxypropyl-TPP + CO2 | cytosol | 1.2.4.4 | WQ5_RS10490 and WQ5_RS10485 | -
LPAMMPT | 2-Methyl-1-hydroxypropyl-TPP + lipoamide <-> S-(2-Methylpropanoyl)-dihydrolipoamide + Thiamine diphosphate | cytosol | 1.2.4.4 | WQ5_RS10485 and WQ5_RS10490 | -
2-methylpropanoyl-coa[c]:enzyme N6-(dihydrolipoyl)lysine | dihydrolipoamide + isobutyryl-CoA(4-) <-> S-(2-Methylpropanoyl)-dihydrolipoamide + CoA | cytosol | 2.3.1.168 | WQ5_RS10480 | -
3 methyl 2 oxopentanoate decarboxylase | 3-methyl-2-oxopentanoate + H+ + Thiamine diphosphate -> 2-Methyl-1-hydroxybutyl-TPP + CO2 | cytosol | 1.2.4.4 | WQ5_RS10490 and WQ5_RS10485 | -
4-methyl-2-oxopentanoate decarboxylase | 4-methyl-2-oxopentanoate + H+ + Thiamine diphosphate -> 3-Methyl-1-hydroxybutyl-TPP + CO2 | cytosol | 1.2.4.4 | WQ5_RS10485 and WQ5_RS10490 | -
LPAMMBT | 3-Methyl-1-hydroxybutyl-TPP + lipoamide <-> S-(3-Methylbutanoyl)-dihydrolipoamide + Thiamine diphosphate | cytosol | 1.2.4.4 | WQ5_RS10485 and WQ5_RS10490 | -
pyruvatethiamin diphosphate acetaldehydetransferase | H+ + Pyruvate + Thiamine diphosphate -> CO2 + Hydroxy ethyl Thiamin diphosphate | cytosol | 2.2.1.6 | WQ5_RS08325 or (WQ5_RS09010 and WQ5_RS09015) | -
Lipoamide synthase | S-Acetyldihydrolipoamide + Thiamine diphosphate -> Hydroxy ethyl Thiamin diphosphate + lipoamide | cytosol | 1.2.4.1 | WQ5_RS09010 and WQ5_RS09015 | -
Isoleucine Transaminase | 2-Oxoglutarate + L-isoleucine <-> 3-methyl-2-oxopentanoate + L-glutamate | cytosol | 2.6.1.42 | 1169314.3.1750_18.peg | -
Leucine Transaminase | 2-Oxoglutarate + L-leucine <-> 4-methyl-2-oxopentanoate + L-glutamate | cytosol | 2.6.1.42, 2.6.1.6, 2.6.1.67 | 1169314.3.1750_18.peg | -
Valine Transaminase | 2-Oxoglutarate + L-valine <-> 3-methyl-2-oxobutanoate + L-glutamate | cytosol | 2.6.1.42, 2.6.1.6 | 1169314.3.1750_18.peg | -